One subsystem of AGORA2 Escherichia coli KTE144, a genome-scale metabolic model of Escherichia coli KTE144, version 2.01: 7 reactions and 6 genes.

1. carbamate hydro-lyase, EC 4.2.1.104
   Cyanate + H2O → Carbamate  (cytosol)
   Genes: WP_000616241.1 or A1YY_RS21575

2. carbamate hydro-lyase, EC 4.2.1.104
   Carbamate + 2 H+ ⇌ CO2 + Ammonium  (cytosol)
   Genes: WP_000616241.1 or A1YY_RS21575

3. Cyanate C-N-lyase
   Cyanate + H+ + Bicarbonate ⇌ Carbamate + CO2  (cytosol)
   Genes: A1YY_RS21575 or WP_000616241.1

4. NADH:hydroxylamine oxidoreductase
   H2O + NAD+ + Ammonium ⇌ 2 H+ + Hydroxylamine + NADH  (cytosol)
   Genes: WP_000458825.1 or A1YY_RS18760

5. nitric oxide dioxygenase, EC 1.14.12.17
   NADH + 2 Nitric oxide + 2 O2 → H+ + NAD+ + 2 Nitrate  (cytosol)
   Genes: 1182724.3.2475_88.peg

6. nitric oxide dioxygenase, EC 1.14.12.17
   NADPH + 2 Nitric oxide + 2 O2 → H+ + NADP+ + 2 Nitrate  (cytosol)
   Genes: 1182724.3.2475_88.peg

7. Ureidoglycolate hydrolase, EC 3.5.3.19
   H2O + 2 H+ + (-)-Ureidoglycolate → CO2 + glyoxylate + 2 Ammonium  (cytosol)
   Genes: A1YY_RS20750

Genes: WP_000616241.1, A1YY_RS21575, WP_000458825.1, A1YY_RS18760, 1182724.3.2475_88.peg, A1YY_RS20750

Subsystem: Nitrogen metabolism